1244529.3 (emmamglass/Bacterial_Pathogens_GENRE_Database): Reactions with no subsystem
Organism: Campylobacter fetus subsp. testudinum Sp3
135 reactions and 137 genes.
Gene identifiers with a prefix, such as camp:CFT03427_1355, appear to be sequence matches in KEGG and can belong to other species.

1. dTDPglucose 4-epimerase, EC 5.1.3.2
   dTDPglucose ⇌ dTDP-galactose  (cytosol)
   Genes: camp:CFT03427_1355

2. glutathione-disulfide reductase, EC 1.8.1.7
   NADH + H+ + Oxidized glutathione ⇌ NAD + 2 GSH  (cytosol)
   Genes: llm:llmg_2331

3. UDP-glucose:ditrans,octacis-undecaprenyl-phosphate glucose phosphotransferase, EC 2.7.8.31
   (2Z,6Z,10Z,14Z,18Z,22Z,26Z,30Z,34E,38E)-3,7,11,15,19,23,27,31,35,39,43-undecamethyltetratetraconta-2,6,10,14,18,22,26,30,34,38,42-undecaen-1-yl phosphate + UDP-glucose ⇌ alpha-D-Glucopyranosyl-diphospho-ditrans,octacis-undecaprenol + UMP  (cytosol)
   Genes: pbor:BSF38_00473 or bbt:BBta_1068

4. Minor Teichoic Acid Synthesis (N=30)
   30 H2O + 30 UDP-glucose + 30 UDP-N-acetyl-D-galactosamine ⇌ tcam + 30 UDP + 60 H+ + 30 UMP  (cytosol)

5. TECA4S
   H2O + 30 UDP-glucose + 30 UDP-N-acetyl-D-galactosamine ⇌ 30 UDP + 30 H+ + 30 UMP + tcam  (cytosol)

6. L-serine:tRNASec ligase (AMP-forming), EC 6.1.1.11
   tRNA(Sec) + ATP + L-Serine ⇌ L-Seryl-tRNA(Sec) + 2 ADP + PPi + AMP  (cytosol)
   Genes: camp:CFT03427_1307

7. 4-(phosphonooxy)threonine:NAD oxidoreductase, EC 1.1.1.262
   NAD + 4-(Phosphonooxy)-threonine → NADH + CO2 + 3-Amino-2-oxopropyl phosphate  (cytosol)
   Genes: rhj:HZY79_12550 or camp:CFT03427_0672

8. Atp:L-Selenomethione S-Adenosyltransferase, EC 2.5.1.6
   Selenomethionine + H2O + ATP ⇌ Se-Adenosylselenomethionine + Phosphate + PPi + H+  (cytosol)
   Genes: camp:CFT03427_0711

9. Pled, EC 2.7.7.65
   2 GTP ⇌ cdiGMP + 2 PPi + 2 H+  (cytosol)
   Genes: mpy:Mpsy_1340 or cdrk:B9W14_01885 or arp:NIES39_C01090 or caby:Cabys_1654 or hbv:ABIV_1267 or dti:Desti_0289 or fsi:Flexsi_2012 or mhaz:BHR79_03895 or mpz:Marpi_0688 or hmr:Hipma_0333 or lsd:EMK97_18055 or paco:AACT_2886 or dwd:DSCW_56680 or mpur:MARPU_11275 or nap:C3L23_05350 or mbd:MEBOL_006620 or gtl:EP073_00665 or dav:DESACE_07545 or nmu:Nmul_A2693 or dti:Desti_0042 or mbu:Mbur_2108 or pgo:FSB84_16470 or nwr:E3U44_04855

10. Phosphodiesterase (Misleading), EC 3.1.4.52
   H2O + cdiGMP ⇌ 5'-Phosphoguanylyl(3'->5')guanosine + H+  (cytosol)
   Genes: amac:MASE_09290 or ecp:ECP_2965 or setc:CFSAN001921_24510 or cja:CJA_3714 or mad:HP15_p187g91 or psm:PSM_A1198 or sks:FCN78_13890 or zdf:AN401_00140

11. Malate Oxidase, EC 1.1.3.3
   O2 + L-Malate → H2O2 + Oxaloacetate  (cytosol)
   Genes: camp:CFT03427_0631

12. (Deoxyribonucleotide)n:5'-phospho-(deoxyribonucleotide)m ligase (AMP-forming, NMN-forming), EC 6.5.1.2
   DNA 5'-phosphate + NAD ⇌ Nicotinamide ribonucleotide + DNA + AMP  (cytosol)
   Genes: cfp:CR44_05540 or camp:CFT03427_1358 or rum:CK1_05510

13. (Deoxyribonucleotide)n:5'-phospho-(deoxyribonucleotide)m ligase (AMP-forming), EC 6.5.1.1
   DNA 5'-phosphate + ATP ⇌ PPi + AMP + DNA  (cytosol)
   Genes: ppsy:AOC04_12150 or camp:CFT03427_1358

14. L-lysine:[tRNA(Ile2)]-cytidine34 ligase (AMP-forming), EC 6.3.4.19
   [tRNA(Ile2)]-cytidine34 + L-Lysine + ATP ⇌ [tRNA(Ile2)]-lysidine34 + H2O + PPi + AMP  (cytosol)
   Genes: emi:Emin_1551 or camp:CFT03427_1335

15. Monocarboxylic acid amide amidohydrolase, EC 3.5.1.4
   Monocarboxylic acid amide + H2O ⇌ Carboxylic acid + NH3  (cytosol)
   Genes: lagg:B0E33_10030 or mvq:MYVA_1393

16. Acylphosphatase, EC 3.6.1.7
   1,3-Bisphospho-D-glycerate + H2O → 3-Phosphoglycerate + Phosphate + H+  (cytosol)
   Genes: vao:FA707_03360

17. (S)-2-Acetolactate pyruvate-lyase (carboxylating), EC 2.2.1.6
   2-Hydroxyethyl-ThPP + Pyruvate ⇌ TPP + (2S)-2-hydroxy-2-methyl-3-oxobutanoate  (cytosol)
   Genes: cff:CFF8240_0817 or camp:CFT03427_0810

18. (S)-2-Aceto-2-hydroxybutanoate pyruvate-lyase (carboxylating), EC 2.2.1.6
   2-Oxobutyrate + 2-Hydroxyethyl-ThPP ⇌ 2-Aceto-2-hydroxybutanoate + TPP  (cytosol)
   Genes: cff:CFF8240_0817 or camp:CFT03427_0810

19. 2-Acetolactate pyruvate-lyase (carboxylating), EC 2.2.1.6
   Pyruvate + 2-Hydroxyethyl-ThPP ⇌ TPP + ALCTT  (cytosol)
   Genes: cff:CFF8240_0817 or camp:CFT03427_0810

20. NADH:(quinone-acceptor) oxidoreductase, EC 1.6.5.2
   Vitamin K + NADH + H+ ⇌ Reduced Vitamin K + NAD  (cytosol)
   Genes: bcz:BCE33L3128

21. ATP:adenylylsulfate 3'-phosphotransferase, EC 2.7.1.25
   Adenylylselenate + ATP ⇌ 3'-Phosphoadenylylselenate + ADP + H+  (cytosol)
   Genes: rpe:RPE_1761 or fpla:A4U99_03100 or bra:BRADO1063 or bbt:BBta_6984 or pmob:HG718_01310 or cad:Curi_c25190

22. Starch Synthase, EC 2.4.1.21
   ADPglucose ⇌ Amylose + ADP  (cytosol)
   Genes: pas:Pars_0357 or hor:Hore_06940 or tsh:Tsac_0193 or mpy:Mpsy_0733

23. O3-Acetyl-L-serine acetate-lyase (adding hydrogen sulfide), EC 2.5.1.47, 2.5.1.49
   H2S2O3 + O-Acetyl-L-serine + trdrd ⇌ Acetate + H+ + Sulfite + L-Cysteine + trdox  (cytosol)
   Genes: has:Halsa_2343 or camp:CFT03427_0912 or cfp:CR44_04645

24. Hydrogen Sulfide Nadp Oxidoreductase
   3 H2O + NADP + H2S ⇌ NADPH + 5 H+ + Sulfite  (cytosol)
   Genes: roo:G5S37_05320 or chyo:CHH_1656

25. biotin-synthase--ala-L-producing
   2 S-Adenosyl-L-methionine + L-Cysteine + Dethiobiotin → L-Alanine + 2 L-Methionine + BIOT + 2 Deoxyadenosine  (cytosol)

26. N-Acetylmuramoyl-Ala amidohydrolase, EC 3.5.1.28
   N-Acetylmuramoyl-Ala + H2O ⇌ N-Acetyl-D-muramoate + L-Alanine  (cytosol)
   Genes: vex:VEA_002256 or camp:CFT03427_1180

27. Protein Synthesis C
   0.031 L-Cystine + 1.527 L-Glutamate + 0.044 Glycine + 1.153 L-Alanine + 5.7e-05 L-Lysine + 0.414 L-Aspartate + 0.096 L-Arginine + 0.612 L-Serine + 0.123 L-Methionine + 0.004 L-Tryptophan + 0.313 L-Phenylalanine + 0.244 L-Tyrosine + 1.509 L-Leucine + 0.091 L-Histidine + 0.762 L-Proline + 0.249 L-Valine + 0.175 L-Threonine + 0.464 L-Isoleucine ⇌ Protein  (cytosol)

28. L-Leucyl-tRNA:protein leucyltransferase, EC 2.3.2.6
   Protein + L-Leucyl-tRNA ⇌ L-Leucyl-protein + tRNA  (cytosol)
   Genes: camp:CFT03427_0697

29. rxn05787
   Protein ⇌ L-Glutamyl-tRNA-Glu  (cytosol)

30. L Glutamate Trna Glu Ligase Amp Forming
   33 ATP + 26 L-Glutamate + 12 tRNA-Glu ⇌ 22 PPi + 43 AMP + 39 H+ + 6 L-Glutamyl-tRNA-Glu  (cytosol)

31. Glutamyl-tRNA synthetase, mitochondrial
   ATP + L-Glutamate ⇌ PPi + AMP + L-Glutamyl-tRNA-Glu  (cytosol)

32. Ubiquitin Thiolesterase Otubain-Like Protein, EC 3.4.-.-
   N6,N6,N6-Trimethyl-L-lysine + Protein ⇌ Protein N6,N6,N6-trimethyl-L-lysine + H2O  (cytosol)

33. Protein synthesis (B. subtilis)
   0.4928 L-Glutamate + 0.7723 Glycine + 0.5051 L-Alanine + 0.6114 L-Lysine + 0.2801 L-Aspartate + 0.3653 L-Arginine + 0.4928 L-Glutamine + 0.4091 L-Serine + 0.2145 L-Methionine + 0.1028 L-Tryptophan + 0.3329 L-Phenylalanine + 0.2097 L-Tyrosine + 0.1073 L-Cysteine + 0.6555 L-Leucine + 0.1546 L-Histidine + 0.3041 L-Proline + 0.2801 L-Asparagine + 0.5807 L-Valine + 0.3526 L-Threonine + 0.5107 L-Isoleucine ⇌ Protein  (cytosol)

34. Protein biosynthesis
   0.5 L-Alanine + 0.25 L-Arginine + 0.5 L-Asparagine + 0.5 L-Aspartate + 0.05 L-Cysteine + 0.25 L-Glutamine + 0.5 L-Glutamate + 0.5 Glycine + 0.05 L-Histidine + 0.5 L-Isoleucine + 0.5 L-Leucine + 0.5 L-Lysine + 0.25 L-Methionine + 0.5 L-Phenylalanine + 0.25 L-Proline + 0.5 L-Serine + 0.5 L-Threonine + 0.05 L-Tryptophan + 0.25 L-Tyrosine + 0.5 L-Valine + H2O + 20 ATP → Protein biosynthesis + 20 ADP + 20 Phosphate  (cytosol)

35. Biomass Reaction
   0.4 Protein biosynthesis + 0.15 RNA transcription + 0.05 DNA replication + 0.05 Lipid + 0.2 Cofactor Pool + 20 H2O + 20 ATP → Biomass + 20 ADP + 20 Phosphate  (cytosol)

36. Amioacid Synthesis C
   0.378 L-Glutamate + 0.74 Glycine + 0.624 L-Alanine + 0.38 L-Lysine + 0.417 L-Aspartate + 0.319 L-Arginine + 0.529 L-Serine + 0.372 L-Methionine + 0.272 L-Tryptophan + 0.336 L-Phenylalanine + 0.307 L-Tyrosine + 0.423 L-Leucine + 0.358 L-Histidine + 0.483 L-Proline + 0.474 L-Valine + 0.467 L-Threonine + 0.423 L-Isoleucine + 0.231 L-Cystine ⇌ Amino acid  (cytosol)

37. L-Asparagine:2-oxo-acid aminotransferase, EC 2.6.1.14
   L-Asparagine + 2-Oxo acid ⇌ Amino acid + 2-Oxosuccinamate  (cytosol)

38. amino-acid,NADPH:oxygen oxidoreductase (N-hydroxylating,decarboxylating), EC 1.14.13.-
   2 NADPH + 2 O2 + 2 H+ + Amino acid ⇌ 3 H2O + 2 NADP + CO2 + Aldoxime  (cytosol)

39. Acetaldehyde oxime hydro-lyase, EC 4.99.1.5
   Aldoxime ⇌ R-CN + H2O  (cytosol)
   Genes: noh:G5V57_16060

40. Selenocysteine reductase
   Pyridoxine phosphate + Selenocysteine ⇌ Pyridoxal phosphate + L-Alanine + H+ + Selenide  (cytosol)

41. Hydrogen-sulfide:ferredoxin oxidoreductase, EC 1.8.7.1
   7 H+ + Selenite + 6 Reducedferredoxin ⇌ 3 H2O + Selenide + 6 Oxidizedferredoxin  (cytosol)
   Genes: ppn:Palpr_1617

42. 2-oxoglutarate synthase, EC 1.2.7.3
   CO2 + H+ + Succinyl-CoA + Reducedferredoxin ⇌ CoA + 2-Oxoglutarate + Oxidizedferredoxin  (cytosol)
   Genes: camp:CFT03427_0900 or camp:CFT03427_0902 or camp:CFT03427_0901 or camp:CFT03427_0899

43. D-Lysine:2-oxoglutarate aminotransferase, EC 2.6.1.21
   2-Oxoglutarate + D-Lysine ⇌ 2-Oxo-6-aminocaproate + D-Amino acid  (cytosol)

44. (FeFe)-hydrogenase, EC 1.12.7.2, 1.12.99.-
   2 H+ + 2 Reducedferredoxin ⇌ H2 + 2 Oxidizedferredoxin  (cytosol)
   Genes: thg:TCELL_1277 or emi:Emin_1130 or vai:BU251_04515 or rrf:F11_01620

45. rxn41598_c, EC 1.18.6.2
   12 Reduced-ferredoxins + 40 H2O + 40 ATP + N2 ⇌ 12 Oxidized-ferredoxins + 40 ADP + 40 Phosphate + 2 NH3 + 26 H+ + 3 H2  (cytosol)

46. rxn41785_c, EC 1.17.1.11
   NAD + 2 Formate + 2 Oxidized-ferredoxins ⇌ NADH + 2 CO2 + H+ + 2 Reduced-ferredoxins  (cytosol)

47. Cofactor Pool
   0.005 Pyridoxol + 0.005 Mn2+ + 0.005 Na+ + 0.005 Ca2+ + 0.005 BIOT + 0.005 PAN + 0.005 Folate + 0.005 Nicotinamide + 0.005 ABEE + 0.005 Riboflavin + 0.005 Thiamin + 0.005 Co2+ + 0.005 Mg + 0.005 Fe2+ + 0.005 K+ + 0.005 Cl- + 0.005 Acetyl-CoA + 0.0005 CoA + 0.0005 FAD + 0.005 NAD + 0.005 NADH + 0.005 NADP + 0.005 NADPH + 0.005 ATP + 0.005 ADP + 0.5 Phosphate + 0.005 PPi + 0.005 GTP + 0.005 GDP → Cofactor Pool  (cytosol)

48. rxn47121_c
   UTP + Deoxyadenosine ⇌ UDP + H+ + dAMP  (cytosol)

49. biotin synthase (ala-L producing)
   L-Cysteine + Dethiobiotin → L-Alanine + 2 H+ + BIOT  (cytosol)

50. acyl-ACP:sn-glycerol-3-phosphate 1-O-acyltransferase, EC 2.3.1.15
   Acyl-[acyl-carrier protein] + Glycerol-3-phosphate ⇌ 1-Acyl-sn-glycerol 3-phosphate + ACP  (cytosol)
   Genes: camp:CFT03427_0247 or camp:CFT03427_0243

51. acyl-ACP:1-acyl-sn-glycerol-3-phosphate 2-O-acyltransferase, EC 2.3.1.51
   1-Acyl-sn-glycerol 3-phosphate + Acyl-[acyl-carrier protein] ⇌ 1,2-diacyl-sn-glycerol 3-phosphate + ACP  (cytosol)
   Genes: camp:CFT03427_0942

52. Phosphatidic acid synthase (Ecoli)
   Octadecenoyl-ACP + 0.14 Hexadecenoyl-ACP + 0.72 Palmitoyl-ACP + 0.1 Tetradecenoyl-ACP + Glycerol-3-phosphate + 0.04 Myristoyl-ACP ⇌ 1,2-diacyl-sn-glycerol 3-phosphate + 2 ACP  (cytosol)

53. glycoprotein-phosphatidylinositol phosphatidohydrolase, EC 3.1.4.50
   H2O ⇌ 1,2-diacyl-sn-glycerol 3-phosphate  (cytosol)

54. fatty-acyl-ACP synthase (n-C16:1ACP), mitochondrial
   3 NADPH + O2 + 2 H+ + Myristoyl-ACP + Malonyl-acyl-carrierprotein- ⇌ 3 H2O + 3 NADP + CO2 + ACP + Hexadecenoyl-ACP  (cytosol)

55. rxn11310
   15 NADPH + 15 H+ + 8 Malonyl-acyl-carrierprotein- + Acyl-[acyl-carrier protein] ⇌ 8 H2O + 15 NADP + 8 CO2 + 8 ACP + Octadecenoyl-ACP  (cytosol)

56. Butyryl [Acyl Carrier Protein] Malonyl [Acyl Carrier Protein] C Acyltransferase Decarboxylating
   18 H+ + 15 Butyryl-ACP + 4 Malonyl-acyl-carrierprotein- ⇌ 4 CO2 + 4 3-Oxohexanoyl-[acp] + 15 ACP  (cytosol)

57. glycerol-3-phosphate acyltransferase (C14:0), EC 2.3.1.15
   Glycerol-3-phosphate + Myristoyl-ACP ⇌ 1-tetradecanoyl-sn-glycerol 3-phosphate + ACP  (cytosol)

58. fatty-acyl-ACP synthase (n-C14:1ACP), mitochondrial
   3 NADPH + O2 + 2 H+ + Dodecanoyl-ACP + Malonyl-acyl-carrierprotein- ⇌ 3 H2O + 3 NADP + CO2 + ACP + Tetradecenoyl-ACP  (cytosol)

59. Fatty acid biosynthesis (n-C16:0)
   14 NADPH + 13 H+ + Acetoacetyl-ACP + 6 Malonyl-acyl-carrierprotein- ⇌ 7 H2O + 14 NADP + 6 CO2 + 6 ACP + Palmitoyl-ACP  (cytosol)

60. 1-tetradecanoyl-sn-glycerol 3-phosphate O-acyltransferase (n-C14:0), EC 2.3.1.51
   1-tetradecanoyl-sn-glycerol 3-phosphate + H+ + Myristoyl-ACP ⇌ 1,2-ditetradecanoyl-sn-glycerol 3-phosphate + ACP  (cytosol)

61. diacylglycerol kinase (n-C14:0), EC 2.7.1.107
   1,2-Diacyl-sn-glycerol ditetradecanoyl + ATP ⇌ 1,2-ditetradecanoyl-sn-glycerol 3-phosphate + ADP  (cytosol)

62. CDP-Diacylglycerol pyrophostatase (n-C14:0), EC 3.6.1.26
   CDP-1,2-ditetradecanoylglycerol + H2O ⇌ CMP + H+ + 1,2-ditetradecanoyl-sn-glycerol 3-phosphate  (cytosol)

63. Phospholipase A2 (phosphatidate, n-C14:0) (periplasm), EC 3.1.1.4
   H2O + 1,2-ditetradecanoyl-sn-glycerol 3-phosphate ⇌ 2 H+ + Myristic acid + 1-tetradecanoyl-sn-glycerol 3-phosphate  (cytosol)

64. episterol ester hydrolase, yeast-specific
   0.01 episterol ester, yeast-specific + H2O ⇌ 0.015 Myristic acid + 0.01 Episterol + 0.655 hexadecenoate + 0.01 hexacosanoate + 0.27 octadecenoate + H+ + 0.02 Palmitate + 0.03 ocdca  (cytosol)

65. Lysophospholipase L1 (2-acylglycerophosphoglycerol, n-C18:0) (periplasm), EC 3.1.1.5
   1-Acyl-sn-glycero-3-phosphoglycerol octadecanoyl + H2O ⇌ ocdca + Glycerophosphoglycerol + H+  (cytosol)

66. Phospholipase A2 (phosphatidylethanolamine, n-C18:0) (periplasm), EC 3.1.1.4
   phosphatidylethanolamine dioctadecanoyl + H2O ⇌ 3 H+ + ocdca + L-2-Lysophosphatidylethanolamine  (cytosol)

67. Phospholipase A2 (phosphatidylglycerol, n-C18:0) (periplasm), EC 3.1.1.4
   H2O + Phosphatidylglycerol dioctadecanoyl ⇌ H+ + ocdca + 1-Acyl-sn-glycero-3-phosphoglycerol octadecanoyl  (cytosol)

68. b-ketoacyl synthetase (n-C16:1)
   13 NADPH + Acetyl-CoA + 19 H+ + 7 Malonyl-CoA ⇌ 6 H2O + 13 NADP + 8 CoA + 7 CO2 + hexadecenoate  (cytosol)

69. b-ketoacyl synthetase (n-C18:1)
   15 NADPH + Acetyl-CoA + 22 H+ + 8 Malonyl-CoA ⇌ 7 H2O + 15 NADP + 9 CoA + 8 CO2 + octadecenoate  (cytosol)

70. Dolichyl-Diphosphooligosaccharide:Protein-L-Asparagine Oligopolysaccharidotransferase, EC 2.4.1.119, 2.4.99.18
   Protein asparagine + Oligosaccharide-PP-Dol ⇌ Glycoprotein with the oligosaccharide chain attached by N-glycosyl linkage to protein L-asparagine + Dolichyl diphosphate  (cytosol)
   Genes: nev:NTE_03038 or wsu:WS0043

71. Methanol Hydrogen Peroxide Oxidoreductase, EC 1.11.1.21, 1.11.1.6, 1.11.1.7
   Methanol + H2O2 → Formaldehyde + 2 H2O  (cytosol)
   Genes: cfp:CR44_05280 or camp:CFT03427_1708 or rsa:RSal33209_0845

72. L-1-Pyrroline-3-hydroxy-5-carboxylate:NAD+ oxidoreductase, EC 1.5.1.12
   2 H2O + NAD + 3-Hydroxy-L-1-pyrroline-5-carboxylate → NADH + ADP + (2S,4R)-2-amino-4-hydroxypentanedioate  (cytosol)
   Genes: camp:CFT03427_1218

73. L-1-Pyrroline-3-hydroxy-5-carboxylate:NADP+ oxidoreductase, EC 1.5.1.12
   2 H2O + NADP + 3-Hydroxy-L-1-pyrroline-5-carboxylate → NADPH + ADP + (2S,4R)-2-amino-4-hydroxypentanedioate  (cytosol)
   Genes: camp:CFT03427_1218

74. Udp Glucose Nad 6 Oxidoreductase
   H2O + NAD + UDP-glucose → NADH + 4 H+ + UDPglucuronate  (cytosol)
   Genes: camp:CFT03427_1351

75. [enzyme]-S-sulfanylcysteine:tRNA-uridine sulfurtransferase(ATP-hydrolysing), EC 2.8.1.4
   tRNA uridine + C15812 + ATP ⇌ C15811 + tRNA containing s2U + PPi + AMP  (cytosol)
   Genes: camp:CFT03427_1443 or camp:CFT03427_1690

76. tRNA uridine 5-carboxymethylaminomethyl modification
   Glycine + 5-Formyltetrahydrofolate + tRNA containing s2U + AH2 ⇌ tRNA containing cnm5s2U + H2O + Tetrahydrofolate + A  (cytosol)
   Genes: stur:STURON_001084 or spor:SporoP33_09215 or coj:CORN_0570 or camp:CFT03427_1410 or cat:CA2559_12578 or tta:Theth_1927 or camp:CFT03427_0560

77. 5,6,7,8-Tetrahydrofolate:NADP+ oxidoreductase, EC 1.5.1.3
   NADP + Tetrahydrofolate → Folate + NADPH + 3 H+  (cytosol)

78. Nadph:Acceptor Oxidoreductase, EC 1.6.99.1
   NADPH + H+ + A ⇌ NADP + AH2  (cytosol)
   Genes: camp:CFT03427_0621

79. tRNA containing 5-carboxymethylaminomethyl-2-thiouridine:oxygenoxidoreductase, EC 1.5.3.-
   tRNA containing cnm5s2U + H2O + O2 ⇌ tRNA containing 5-aminomethyl-2-thiouridine + H2O2 + Glyoxalate  (cytosol)
   Genes: camp:CFT03427_1179

80. S-adenosyl-L-methionine:tRNA 5-methylaminomethyl-2-thiouridinemethyltransferase, EC 2.1.1.61
   tRNA containing 5-aminomethyl-2-thiouridine + S-Adenosyl-L-methionine ⇌ tRNA containing 5-methylaminomethyl-2-thiouridylate + S-Adenosyl-homocysteine + H+  (cytosol)
   Genes: camp:CFT03427_1179

81. S-adenosyl-L-methionine:rRNA (guanine-N2-)-methyltransferase, EC 2.1.1.171, 2.1.1.172, 2.1.1.173
   rRNA + S-Adenosyl-L-methionine ⇌ rRNA containing N2-methylguanine + S-Adenosyl-homocysteine  (cytosol)
   Genes: gha:NCTC10459_01094 or dsf:UWK_00711 or hdu:HD_0210 or cfp:CR44_00515

82. S-Adenosyl-L-methionine:tRNA (guanine-N1-)-methyltransferase
   S-Adenosyl-L-methionine + tRNA guanine ⇌ tRNA containing N1-methylguanine + S-Adenosyl-homocysteine + H+  (cytosol)
   Genes: camp:CFT03427_1014

83. Glycine/Sarcosine/Dimethylglycine N-Methyltransferase, EC 2.1.1.162
   3 S-Adenosyl-L-methionine + Glycine ⇌ 3 S-Adenosyl-homocysteine + 3 H+ + BET  (cytosol)

84. Nicotinate Nucleotide Pyrophosphate Phosphoribosyltransferase Carboxylating
   H+ + 5 PRPP + 3 Quinolinate → 6 PPi + 13 CO + 3 Nicotinate ribonucleotide  (cytosol)
   Genes: nam:NAMH_0200 or cfp:CR44_04145

85. Udp-Glucose:1,2-Diacyl-3-O-(Alpha-D-Glucopyranosyl)-Sn-Glycerol (1->2) Glucosyltransferase, EC 2.4.1.208
   1,2-Diacyl-3-O-(alpha-D-glucopyranosyl)-sn-glycerol + UDP-glucose ⇌ Glcalpha1->2Glcalpha1->3acyl2Gro + UDP  (cytosol)
   Genes: mpz:Marpi_0432

86. 3'(2'),5'-BISPHOSPHATE-NUCLEOTIDASE-RXN, EC 3.1.3.7
   H2O + Adenosine 3-5-bisphosphate → Phosphate + AMP  (cytosol)
   Genes: dal:Dalk_2742 or camp:CFT03427_0189

87. 3-octaprenyl-4-hydroxybenzoate carboxy-lyase, EC 4.1.1.-
   2-Octaprenylphenol + CO2 → 3-Octaprenyl-4-hydroxybenzoate + ADP  (cytosol)
   Genes: camp:CFT03427_0594 or camp:CFT03427_1614

88. Dinucleotide nucleotidohydrolase, EC 3.6.1.9
   Dinucleotide + H2O ⇌ 2 Mononucleotide + 2 H+  (cytosol)
   Genes: nah:F5544_28270

89. Histidinol dehydrogenase, EC 1.1.1.23
   H2O + 2 NAD + L-Histidinol ⇌ 2 NADH + 3 H+ + L-Histidine  (cytosol)
   Genes: camp:CFT03427_0523 or tpi:TREPR_3204

90. tRNA-guanine:queuine tRNA-ribosyltransferase, EC 2.4.2.29
   Base Q + tRNA guanine ⇌ tRNA queuine + Guanine  (cytosol)
   Genes: camp:CFT03427_0970 or psf:PSE_3210

91. CTP: 2-C-Methyl-D-erythritol 4-phosphate cytidylyltransferase, EC 2.7.7.60
   PPi + 4--cytidine5-diphospho-2-C-methyl-D-erythritol → ADP + CTP + 2-C-methyl-D-erythritol4-phosphate  (cytosol)
   Genes: camp:CFT03427_0418

92. CTP,CTP,ATP:tRNA cytidylyl,cytidylyl,adenylyltransferase, EC 2.7.7.72
   tRNA precursor + ATP + 2 CTP ⇌ tRNA with a 3' CCA end + 3 PPi  (cytosol)
   Genes: cfp:CR44_05060

93. ATP:tRNA adenylyltransferase, EC 2.7.7.72
   tRNA with a 3' CC + ATP ⇌ PPi + H+ + tRNA with a 3' CCA end  (cytosol)
   Genes: cfp:CR44_05060

94. CTP:tRNA cytidylyltransferase, EC 2.7.7.72
   CTP + tRNA precursor ⇌ tRNA with a 3' cytidine + PPi  (cytosol)
   Genes: cfp:CR44_05060

95. CTP:tRNA cytidylyltransferase, EC 2.7.7.72
   CTP + tRNA with a 3' cytidine ⇌ tRNA with a 3' CC + PPi + H+  (cytosol)
   Genes: cfp:CR44_05060

96. RNA transcription
   0.5 CTP + 0.5 UTP + 2 ATP + 0.5 GTP + H2O → RNA transcription + 2 ADP + 2 Phosphate + PPi  (cytosol)

97. Cellulose Synthase (Udp-Forming), EC 2.4.1.12
   UDP-glucose ⇌ UDP + Cellulose  (cytosol)
   Genes: vbo:CKY39_14645

98. R06200, EC 3.2.1.4, 3.2.1.91
   2 Cellulose + H2O ⇌ CELB  (cytosol)
   Genes: cfus:CYFUS_007541 or mich:FJK98_21535

99. ATP:N-acetyl-D-glucosamine 1-phosphotransferase, EC 2.7.1.162
   ATP + N-Acetyl-beta-D-glucosamine ⇌ 2-acetamido-2-deoxy-1-O-phosphonato-alpha-D-glucopyranose + ADP + H+  (cytosol)
   Genes: mesp:C1M53_09995

100. R08589_c
   14 1,4-Dihydroxy-6-naphthoate + 25 H+ → 12 Cyclic de-hypoxanthine futalosine  (cytosol)
   Genes: camp:CFT03427_0212

101. Plastoquinol:oxidized-plastocyanin oxidoreductase, EC 1.10.9.1
   Plastoquinol-9 + 2 Oxidized plastocyanin ⇌ Plastoquinone A + 2 Reduced plastocyanin + 2 H+  (cytosol)
   Genes: sus:Acid_4388

102. Plastoquinol:oxidized-plastocyanin oxidoreductase, EC 1.10.9.1
   Plastoquinol-1 + 2 Oxidized plastocyanin ⇌ Plastoquinone-1 + 2 H+ + 2 Reduced plastocyanin  (cytosol)
   Genes: sus:Acid_4388

103. Aconitate Hydratase, Glyoxysome, EC 4.2.1.3
   Citrate ⇌ Isocitrate  (cytosol)
   Genes: camp:CFT03427_0977

104. UDP-N-acetyl-D-glucosamine:protein-O-beta-N-acetyl-D-glucosaminyl transferase, EC 2.4.1.255
   [Protein]-L-serine + UDP-N-acetylglucosamine ⇌ [Protein]-3-O-(N-acetyl-D-glucosaminyl)-L-serine + UDP  (cytosol)
   Genes: mfn:Ga0123462_2130

105. R05511_c, EC 3.1.1.45
   cis-2-Chlorodienelactone + H2O → 2-Chloromaleylacetate + ADP  (cytosol)
   Genes: xba:C7S18_18470

106. 1.3.1.10-RXN, EC 1.3.1.104, 1.3.1.39
   NADP + Acyl-[acyl-carrier protein] ⇌ trans-2,3-Dehydroacyl-[acyl-carrier protein] + NADPH + H+  (cytosol)
   Genes: cfp:CR44_07035

107. 3-Methyl-2-Oxobutanoate:Lipoamide Oxidoreductase(Decarboxylating And Acceptor-2-Methylpropanoylating), EC 1.2.4.4
   H+ + 3-Methyl-2-oxobutanoate + Lipoamide → S-(2-Methylpropionyl)-dihydrolipoamide + CO2  (cytosol)
   Genes: nba:CUN60_05185

108. 2-oxoisovalerate dehydrogenase, putative / 3-methyl-2-oxobutanoate dehydrogenase, putative / branched-chain alpha-keto acid dehydrogenase E1 alpha subunit, putative, EC 1.2.4.4
   2-Oxo-3-methylvalerate + H+ + Lipoamide ⇌ S-(2-Methylbutanoyl)-dihydrolipoamide + CO2  (cytosol)
   Genes: nba:CUN60_05185

109. 4-Methyl-2-Oxopentanoate:[Dihydrolipoyllysine-Residue (2-Methylpropanoyl)Transferase] Lipoyllysine 2-Oxidoreductase (Decarboxylating, Acceptor-2-Methylpropanoylating), EC 1.2.4.4
   4MOP + Lipoamide ⇌ S-(3-Methylbutanoyl)-dihydrolipoamide-E + CO2  (cytosol)
   Genes: nba:CUN60_05185

110. DNA replication
   dATP + 0.5 dCTP + TTP + 0.5 dGTP + 4 ATP + H2O → DNA replication + 4 ADP + 4 Phosphate + PPi  (cytosol)

111. protoporphyrinogen oxidase (anaerobic), EC 1.3.3.4
   3 Fumarate + ProtoporphyrinogenIX ⇌ 3 Succinate + Protoporphyrin  (cytosol)

112. Ferrochelatase, mitochondrial
   Protoporphyrin ⇌ Heme  (cytosol)

113. Phosphatidylserine syntase (n-C18:0), EC 2.7.8.8
   CDP-1,2-dioctadecanoylglycerol + L-Serine ⇌ phosphatidylserine dioctadecanoyl + CMP + 2 H+  (cytosol)

114. Phosphatidylserine decarboxylase (n-C18:0), EC 4.1.1.65
   phosphatidylserine dioctadecanoyl + 2 H+ ⇌ CO2 + phosphatidylethanolamine dioctadecanoyl  (cytosol)

115. L-Arginine,NADPH:oxygen oxidoreductase (nitric-oxide-forming), EC 1.14.13.39
   NADPH + 3 O2 + 2 L-Arginine → 2 H2O + NADP + H+ + 2 Citrulline + 2 NO  (cytosol)

116. CDP diacylglycerol inositon 3-phosphatidyltransferase
   CDP-1,2-dihexadecanoylglycerol + L-Inositol ⇌ CMP + H+ + 1-Phosphatidyl-myo-inositol  (cytosol)

117. phospholipase C
   H2O + 1-Phosphatidyl-myo-inositol ⇌ Inositol 1-phosphate + H+ + 1,2-Diacyl-sn-glycerol dihexadecanoyl  (cytosol)

118. palmitoyl-UDP-glucosyltransferase (monoglucosyl)
   1,2-Diacyl-sn-glycerol dihexadecanoyl + UDP-glucose ⇌ Monoglucosyl-1,2 dipalmitoylglycerol + UDP  (cytosol)

119. Lipid composition
   0.005 Phosphatidylglycerophosphate ditetradecanoyl + 0.005 Phosphatidylglycerophosphate dihexadecanoyl + 0.005 Phosphatidylglycerol dioctadecanoyl + 0.005 Diglucosyl-1,2 dipalmitoylglycerol + 0.005 Diglucosyl-1,2 dimyristoylglycerol + 0.005 Monoglucosyl-1,2 dimyristoylglycerol + 0.005 Monoglucosyl-1,2 dipalmitoylglycerol → Lipid  (cytosol)

120. palmitoyl-UDP-glucosyltransferase (diglucosyl)
   UDP-glucose + Monoglucosyl-1,2 dipalmitoylglycerol ⇌ UDP + Diglucosyl-1,2 dipalmitoylglycerol  (cytosol)

121. Phosphatidylglycerol synthase (n-C18:0), EC 2.7.8.5
   Glycerol-3-phosphate + CDP-1,2-dioctadecanoylglycerol ⇌ CMP + Phosphatidylglycerophosphate dioctadecanoyl  (cytosol)

122. phosphatidylglycerol phosphate phosphatase (n-C18:0), EC 3.1.3.27
   Phosphatidylglycerophosphate dioctadecanoyl + H2O ⇌ Phosphate + H+ + Phosphatidylglycerol dioctadecanoyl  (cytosol)

123. rxn42256_c, EC 2.3.1.6
   CoA → Acetyl-CoA + Choline  (cytosol)

124. Acetyl-Coa Carboxylase (Biotin-Dependent), EC 6.4.1.2
   Carboxybiotin-carboxyl-carrier protein + Acetyl-CoA ⇌ Holo-[carboxylase] + Malonyl-CoA  (cytosol)
   Genes: camp:CFT03427_0258 or camp:CFT03427_1328

125. biotin carboxylase, EC 6.3.4.14
   ATP + H2CO3 + Holo-[carboxylase] ⇌ ADP + Phosphate + H+ + Carboxybiotin-carboxyl-carrier protein  (cytosol)
   Genes: camp:CFT03427_1521

126. choline oxidase, EC 1.1.3.17
   H2O + 2 O2 + Choline → BET + 2 H2O2 + H+  (cytosol)

127. Phosphatidylglycerol synthase (n-C14:0), EC 2.7.8.5
   Glycerol-3-phosphate + CDP-1,2-ditetradecanoylglycerol ⇌ CMP + Phosphatidylglycerophosphate ditetradecanoyl  (cytosol)

128. Phosphatidylglycerol synthase (n-C16:0), EC 2.7.8.5
   Glycerol-3-phosphate + CDP-1,2-dihexadecanoylglycerol ⇌ CMP + Phosphatidylglycerophosphate dihexadecanoyl  (cytosol)

129. myristoyl-UDP-glucosyltransferase (monoglucosyl)
   UDP-glucose + 1,2-Diacyl-sn-glycerol ditetradecanoyl ⇌ UDP + Monoglucosyl-1,2 dimyristoylglycerol  (cytosol)

130. myristoyl-UDP-glucosyltransferase (diglucosyl)
   UDP-glucose + Monoglucosyl-1,2 dimyristoylglycerol ⇌ UDP + Diglucosyl-1,2 dimyristoylglycerol  (cytosol)

131. Sodium Pump, EC 3.6.3.9, 7.2.2.l
   H2O [extracellular] + ATP [cytosol] + 2 K+ [extracellular] + 3 Na+ [extracellular] ⇌ ADP [cytosol] + Phosphate [cytosol] + H+ [cytosol] + 2 K+ [cytosol] + 3 Na+ [cytosol]

132. acyl-CoA:malonyl-CoA C-acyltransferase (decarboxylating, oxoacyl-, EC 2.3.1.161
   Dihydromonacolin L → 11 NADPH + S-Adenosyl-L-methionine + Acetyl-CoA + 10 H+ + 8 Malonyl-CoA  (cytosol)

133. Imidazoleglycerol-phosphate dehydratase
   episterol ester, yeast-specific ⇌ H2O + imidazole acetol-phosphate  (cytosol)

134. Nitrite:(acceptor) oxidoreductase, EC 1.7.99.4
   2 Cytochrome c3+ + H2O + Nitrite ⇌ 2 Cytochrome c2+ + 3 H+ + Nitrate  (cytosol)
   Genes: camp:CFT03427_1139

135. Cytochrome C Oxidase, EC 1.7.2.1, 1.9.3.1
   O2 + 4 H+ + 4 Cytochrome c2+ ⇌ 2 H2O + 4 Cytochrome c3+  (cytosol)
   Genes: hyr:BSY239_3393 or hhy:Halhy_4875